One subsystem of AGORA2 Rhodococcus rhodochrous ATCC 17895, a genome-scale metabolic model of Rhodococcus rhodochrous ATCC 17895, version 2.01: 17 reactions and 9 genes.

- Glyceraldehyde 3-phosphate + H+ + Pyruvate → CO2 + 1-deoxy-D-xylulose 5-phosphate in the cytosol. 1-deoxy-D-xylulose 5-phosphate synthase (EC 4.1.3.37), encoded by L299_RS0110705.
- 1-deoxy-D-xylulose 5-phosphate + H+ + NADPH ⇌ 2-C-methyl-D-erythritol 4-phosphate + NADP+ in the cytosol. 1-deoxy-D-xylulose reductoisomerase, reversible (EC 1.1.1.267), encoded by L299_RS0107230.
- 2-C-methyl-D-erythritol 4-phosphate + CTP + H+ → 4-(cytidine 5-diphospho)-2-C-methyl-D-erythritol + Diphosphate in the cytosol. 2-C-methyl-D-erythritol 4-phosphate cytidylyltransferase (EC 2.7.7.60), encoded by L299_RS0121930.
- 4-(cytidine 5-diphospho)-2-C-methyl-D-erythritol + ATP → 2-phospho-4-(cytidine 5-diphospho)-2-C-methyl-D-erythritol + ADP + H+ in the cytosol. 4-(cytidine 5-diphospho)-2-C-methyl-D-erythritol kinase (EC 2.7.1.148), encoded by L299_RS0124420.
- 2-phospho-4-(cytidine 5-diphospho)-2-C-methyl-D-erythritol → 2-C-methyl-D-erythritol 2,4-cyclodiphosphate + CMP in the cytosol. 2-C-methyl-D-erythritol 2,4-cyclodiphosphate synthase (EC 4.6.1.12), encoded by L299_RS0121925.
- 2-C-methyl-D-erythritol 2,4-cyclodiphosphate + NADH → 1-hydroxy-2-methyl-2-(E)-butenyl 4-diphosphate + H2O + NAD+ in the cytosol. 2C-methyl-D-erythritol 2,4 cyclodiphosphate dehydratase (EC 1.17.7.1), encoded by L299_RS0107220.
- 1-hydroxy-2-methyl-2-(E)-butenyl 4-diphosphate + H+ + NADH → Dimethylallyl diphosphate + H2O + NAD+ in the cytosol. 1-hydroxy-2-methyl-2-(E)-butenyl 4-diphosphate reductase (dmpp) (EC 1.17.1.2), encoded by L299_RS0106255.
- 1-hydroxy-2-methyl-2-(E)-butenyl 4-diphosphate + H+ + NADPH ⇌ Dimethylallyl diphosphate + H2O + NADP+ in the cytosol. 4-hydroxy-3-methylbut-2-enyl diphosphate reductase (NADP), reversible (EC 1.17.1.2), encoded by L299_RS0106255.
- 1-hydroxy-2-methyl-2-(E)-butenyl 4-diphosphate + H+ + NADH → H2O + Isopentenyl diphosphate + NAD+ in the cytosol. 1-hydroxy-2-methyl-2-(E)-butenyl 4-diphosphate reductase (ipdp) (EC 1.17.1.2), encoded by L299_RS0106255.
- 2-trans,6-trans,10-trans-geranylgeranyl diphosphate(3-) + Isopentenyl diphosphate → all-trans-Pentaprenyl diphosphate + Diphosphate in the cytosol. geranylgeranyltranstransferase (EC 2.5.1.81), encoded by L299_RS0105455.
- Isopentenyl diphosphate + all-trans-Pentaprenyl diphosphate → all-trans-Hexaprenyl diphosphate + Diphosphate in the cytosol. trans-pentaprenyltranstransferase (EC 2.5.1.90), encoded by L299_RS0105455.
- all-trans-Hexaprenyl diphosphate + Isopentenyl diphosphate → all-trans-Heptaprenyl diphosphate + Diphosphate in the cytosol. trans-hexaprenyltranstransferase (EC 2.5.1.30), encoded by L299_RS0105455.
- all-trans-Heptaprenyl diphosphate + Isopentenyl diphosphate → all-trans-Octaprenyl diphosphate + Diphosphate in the cytosol. all-trans-Heptaprenyltransferase (EC 2.5.1.90), encoded by L299_RS0105455.
- 1-hydroxy-2-methyl-2-(E)-butenyl 4-diphosphate + H+ + NADPH → H2O + Isopentenyl diphosphate + NADP+ in the cytosol. isopentenyl-diphosphateNAD(P)+ oxidoreductase (EC 1.17.1.2), encoded by L299_RS0106255.
- 2 2-trans,6-trans,10-trans-geranylgeranyl diphosphate(3-) ⇌ Prephytoene diphosphate + Diphosphate in the cytosol. geranylgeranyltransferase (EC 2.5.1.32), encoded by L299_RS0125865.
- Prephytoene diphosphate ⇌ Phytoene + Diphosphate in the cytosol. geranylgeranyltransferase (EC 2.5.1.32), encoded by L299_RS0125865.
- Prephytoene diphosphate ⇌ 15-cis-Phytoene + Diphosphate in the cytosol. geranylgeranyltransferase (EC 2.5.1.32), encoded by L299_RS0125865.

Subsystem: Terpenoid backbone biosynthesis